One subsystem of 28026.1097 (emmamglass/ProbioticsAndWomensHealth), a genome-scale metabolic model of Bifidobacterium pseudocatenulatum: 3 reactions and 5 genes.
The model file names no subsystems; reactions are grouped by the subsystem or pathway that their identifiers have in BiGG, VMH, KEGG or MetaCyc, so a group may be only a fragment of its pathway.
Gene identifiers with a prefix, such as phr:C6569_00880, appear to be sequence matches in KEGG and can belong to other species.

1. vanillin:NAD oxidoreductase, EC 1.2.1.67
   Vanillin + H2O + NAD ⇌ Vanillate + NADH + 2 H+  (cytosol)
   Genes: phr:C6569_00880 or pstg:E8M01_18255

2. Acylamide aminohydrolase, EC 3.5.1.4
   Benzamide + H2O → Benzoate + NH3  (cytosol)
   Genes: bwd:CT694_13670 or lagg:B0E33_10030

3. (S)-2-Hydroxy-2-Phenylacetate:Acceptor 2-Oxidoreductase, EC 1.1.99.31
   (S)-Mandelate + FMN ⇌ FMNH2 + Benzoylformate  (cytosol)
   Genes: bhm:D558_0941

Subsystem: Aminobenzoate degradation